One subsystem of mCADRE_iMiceBrain (BaloniLab/iMiceBrain), a genome-scale metabolic model of Mus musculus: 3 reactions and 4 genes.

1. Heme oxygenase 1, EC 1.14.99.3
   3 Oxygen + 5 H+ + 3 NADPH + Protoheme → 3 H2O + 3 NADP+ + Biliverdin + Carbon Monoxide + Iron (Fe2+)  (cytoplasm)
   Genes: Hmox1 or Hmox2
   MetaNetX MNXR100681

2. Nad(p)h biliverdin reductase, EC 1.3.1.24
   H+ + NADPH + Biliverdin → NADP+ + Bilirubin  (cytoplasm)
   Genes: Blvrb or Blvra
   Rhea 15793, 15794; KEGG R02393; MetaNetX MNXR96259

3. UDP-Glucuronosyltransferase 1-10 Precursor, Cytosol
   Bilirubin + Uridine-5'-Diphosphate-Glucuronate ⇌ Uridine Diphosphate + Mono(Glucosyluronic Acid)Bilirubin  (cytoplasm)

Genes: Blvrb, Blvra, Hmox1, Hmox2

Subsystem: Heme degradation